blankName (QuantitativeBiology/ai-hackathon-humangem): Fatty acid activation (endoplasmic reticular)
Organism: Homo sapiens
55 reactions and 10 genes.

reaction | equation | compartment | EC | gene rule | PMID
MAR02942 | ATP + CoA + lauric acid -> AMP + lauroyl-CoA + PPi | endoplasmic reticulum | 6.2.1.3 | ACSL4 or ACSBG1 or ACSL3 or ACSBG2 or SLC27A2 or ACSL1 or ACSL6 or ACSL5 | -
MAR02943 | ATP + CoA + tridecylic acid -> AMP + PPi + tridecanoyl-CoA | endoplasmic reticulum | 6.2.1.3 | ACSL4 or ACSBG1 or ACSL3 or ACSBG2 or SLC27A2 or ACSL1 or ACSL6 or ACSL5 | -
MAR02944 | ATP + CoA + myristic acid -> AMP + myristoyl-CoA + PPi | endoplasmic reticulum | 6.2.1.3 | ACSL4 or ACSBG1 or ACSL3 or ACSBG2 or SLC27A2 or ACSL1 or ACSL6 or ACSL5 | -
MAR02945 | ATP + CoA + physeteric acid -> 5-tetradecenoyl-CoA + AMP + PPi | endoplasmic reticulum | 6.2.1.3 | ACSL4 or ACSBG1 or ACSL3 or ACSBG2 or SLC27A2 or ACSL1 or ACSL6 or ACSL5 | -
MAR02946 | (9E)-tetradecenoic acid + ATP + CoA -> (9E)-tetradecenoyl-CoA + AMP + PPi | endoplasmic reticulum | 6.2.1.3 | ACSL4 or ACSBG1 or ACSL3 or ACSBG2 or SLC27A2 or ACSL1 or ACSL6 or ACSL5 | -
MAR02947 | (7Z)-tetradecenoic acid + ATP + CoA -> (7Z)-tetradecenoyl-CoA + AMP + PPi | endoplasmic reticulum | 6.2.1.3 | ACSL4 or ACSBG1 or ACSL3 or ACSBG2 or SLC27A2 or ACSL1 or ACSL6 or ACSL5 | -
MAR02948 | ATP + CoA + pentadecylic acid -> AMP + pentadecanoyl-CoA + PPi | endoplasmic reticulum | 6.2.1.3 | ACSL4 or ACSBG1 or ACSL3 or ACSBG2 or SLC27A2 or ACSL1 or ACSL6 or ACSL5 | -
MAR02949: Palmitate:CoA ligase (AMP-forming) | ATP + CoA + palmitate -> AMP + palmitoyl-CoA + PPi | endoplasmic reticulum | 6.2.1.3 | ACSL4 or ACSBG1 or ACSL3 or ACSBG2 or SLC27A2 or ACSL1 or ACSL6 or ACSL5 | 8584017, 10548543, 17379924, 17681178, 10548543
MAR02951 | 7-palmitoleic acid + ATP + CoA -> 7-hexadecenoyl-CoA + AMP + PPi | endoplasmic reticulum | 6.2.1.3 | ACSL4 or ACSBG1 or ACSL3 or ACSBG2 or SLC27A2 or ACSL1 or ACSL6 or ACSL5 | -
MAR02952 | ATP + CoA + palmitolate -> AMP + palmitoleoyl-CoA + PPi | endoplasmic reticulum | 6.2.1.3 | ACSL4 or ACSBG1 or ACSL3 or ACSBG2 or SLC27A2 or ACSL1 or ACSL6 or ACSL5 | 8584017, 9784915, 10479480
MAR02954 | ATP + CoA + margaric acid -> AMP + heptadecanoyl-CoA + PPi | endoplasmic reticulum | 6.2.1.3 | ACSL4 or ACSBG1 or ACSL3 or ACSBG2 or SLC27A2 or ACSL1 or ACSL6 or ACSL5 | -
MAR02955 | (10Z)-heptadecenoic acid + ATP + CoA -> (10Z)-heptadecenoyl-CoA + AMP + PPi | endoplasmic reticulum | 6.2.1.3 | ACSL4 or ACSBG1 or ACSL3 or ACSBG2 or SLC27A2 or ACSL1 or ACSL6 or ACSL5 | -
MAR02956 | 9-heptadecylenic acid + ATP + CoA -> 9-heptadecenoyl-CoA + AMP + PPi | endoplasmic reticulum | 6.2.1.3 | ACSL4 or ACSBG1 or ACSL3 or ACSBG2 or SLC27A2 or ACSL1 or ACSL6 or ACSL5 | -
MAR02957 | ATP + CoA + stearate -> AMP + PPi + stearoyl-CoA | endoplasmic reticulum | 6.2.1.3 | ACSL4 or ACSBG1 or ACOT2 or ACSL3 or ACSBG2 or SLC27A2 or ACSL1 or ACSL6 or ACOT4 or ACSL5 | 8584017
MAR02959 | ATP + CoA + oleate -> AMP + oleoyl-CoA + PPi | endoplasmic reticulum | 6.2.1.3 | ACSL4 or ACSBG1 or ACSL3 or ACSBG2 or SLC27A2 or ACSL1 or ACSL6 or ACSL5 | 8584017
MAR02961 | ATP + CoA + elaidate -> (9E)-octadecenoyl-CoA + AMP + PPi | endoplasmic reticulum | 6.2.1.3 | ACSL4 or ACSBG1 or ACSL3 or ACSBG2 or SLC27A2 or ACSL1 or ACSL6 or ACSL5 | -
MAR02962 | (13Z)-octadecenoic acid + ATP + CoA -> (13Z)-octadecenoyl-CoA + AMP + PPi | endoplasmic reticulum | 6.2.1.3 | ACSL4 or ACSBG1 or ACSL3 or ACSBG2 or SLC27A2 or ACSL1 or ACSL6 or ACSL5 | -
MAR02963 | ATP + cis-vaccenic acid + CoA -> AMP + cis-vaccenoyl-CoA + PPi | endoplasmic reticulum | 6.2.1.3 | ACSL4 or ACSBG1 or ACSL3 or ACSBG2 or SLC27A2 or ACSL1 or ACSL6 or ACSL5 | -
MAR02964 | (6Z,9Z)-octadecadienoic acid + ATP + CoA -> (6Z,9Z)-octadecadienoyl-CoA + AMP + PPi | endoplasmic reticulum | 6.2.1.3 | ACSL4 or ACSBG1 or ACSL3 or ACSBG2 or SLC27A2 or ACSL1 or ACSL6 or ACSL5 | -
MAR02965 | ATP + CoA + nonadecylic acid -> AMP + nonadecanoyl-CoA + PPi | endoplasmic reticulum | 6.2.1.3 | ACSL4 or ACSBG1 or ACSL3 or ACSBG2 or SLC27A2 or ACSL1 or ACSL6 or ACSL5 | -
MAR02966 | ATP + CoA + eicosanoate -> AMP + eicosanoyl-CoA + PPi | endoplasmic reticulum | 6.2.1.3 | ACSL4 or ACSBG1 or ACSL3 or ACSBG2 or SLC27A2 or ACSL1 or ACSL6 or ACSL5 | -
MAR02967 | ATP + cis-gondoic acid + CoA -> (11Z)-eicosenoyl-CoA + AMP + PPi | endoplasmic reticulum | 6.2.1.3 | ACSL4 or ACSBG1 or ACSL3 or ACSBG2 or SLC27A2 or ACSL1 or ACSL6 or ACSL5 | -
MAR02968 | (13Z)-eicosenoic acid + ATP + CoA -> (13Z)-eicosenoyl-CoA + AMP + PPi | endoplasmic reticulum | 6.2.1.3 | ACSL4 or ACSBG1 or ACSL3 or ACSBG2 or SLC27A2 or ACSL1 or ACSL6 or ACSL5 | -
MAR02969 | 9-eicosenoic acid + ATP + CoA -> 9-eicosenoyl-CoA + AMP + PPi | endoplasmic reticulum | 6.2.1.3 | ACSL4 or ACSBG1 or ACSL3 or ACSBG2 or SLC27A2 or ACSL1 or ACSL6 or ACSL5 | -
MAR02970 | 8,11-eicosadienoic acid + ATP + CoA -> (8Z,11Z)-eicosadienoyl-CoA + AMP + PPi | endoplasmic reticulum | 6.2.1.3 | ACSL4 or ACSBG1 or ACSL3 or ACSBG2 or SLC27A2 or ACSL1 or ACSL6 or ACSL5 | -
MAR02971 | ATP + CoA + mead acid -> (5Z,8Z,11Z)-eicosatrienoyl-CoA + AMP + PPi | endoplasmic reticulum | 6.2.1.3 | ACSL4 or ACSBG1 or ACSL3 or ACSBG2 or SLC27A2 or ACSL1 or ACSL6 or ACSL5 | -
MAR02972 | ATP + CoA + heneicosanoic acid -> AMP + heneicosanoyl-CoA + PPi | endoplasmic reticulum | 6.2.1.3 | ACSL4 or ACSBG1 or ACSL3 or ACSBG2 or SLC27A2 or ACSL1 or ACSL6 or ACSL5 | -
MAR02973 | ATP + behenic acid + CoA -> AMP + docosanoyl-CoA + PPi | endoplasmic reticulum | 6.2.1.3 | ACSL4 or ACSBG1 or ACSL3 or ACSBG2 or SLC27A2 or ACSL1 or ACSL6 or ACSL5 | -
MAR02974 | ATP + cis-erucic acid + CoA -> (13Z)-docosenoyl-CoA + AMP + PPi | endoplasmic reticulum | 6.2.1.3 | ACSL4 or ACSBG1 or ACSL3 or ACSBG2 or SLC27A2 or ACSL1 or ACSL6 or ACSL5 | -
MAR02975 | ATP + cis-cetoleic acid + CoA -> (11Z)-docosenoyl-CoA + AMP + PPi | endoplasmic reticulum | 6.2.1.3 | ACSL4 or ACSBG1 or ACSL3 or ACSBG2 or SLC27A2 or ACSL1 or ACSL6 or ACSL5 | -
MAR02976 | ATP + CoA + tricosanoic acid -> AMP + PPi + tricosanoyl-CoA | endoplasmic reticulum | 6.2.1.3 | ACSL4 or ACSBG1 or ACSL3 or ACSBG2 or SLC27A2 or ACSL1 or ACSL6 or ACSL5 | -
MAR02977 | ATP + CoA + lignocerate -> AMP + PPi + tetracosanoyl-CoA | endoplasmic reticulum | 6.2.1.3 | ACSL4 or ACSBG1 or ACSL3 or ACSBG2 or SLC27A2 or ACSL1 or ACSL6 or ACSL5 | -
MAR02978 | ATP + CoA + nervonic acid -> (15Z)-tetracosenoyl-CoA + AMP + PPi | endoplasmic reticulum | 6.2.1.3 | ACSL4 or ACSBG1 or ACSL3 or ACSBG2 or SLC27A2 or ACSL1 or ACSL6 or ACSL5 | -
MAR02979 | ATP + cerotic acid + CoA -> AMP + hexacosanoyl-CoA + PPi | endoplasmic reticulum | 6.2.1.3 | ACSL4 or ACSBG1 or ACSL3 or ACSBG2 or SLC27A2 or ACSL1 or ACSL6 or ACSL5 | -
MAR02980 | ATP + CoA + ximenic acid -> AMP + hexacosenoyl-CoA + PPi | endoplasmic reticulum | 6.2.1.3 | ACSL4 or ACSBG1 or ACSL3 or ACSBG2 or SLC27A2 or ACSL1 or ACSL6 or ACSL5 | -
MAR02981 | ATP + CoA + linolenate -> AMP + linolenoyl-CoA + PPi | endoplasmic reticulum | 6.2.1.3 | ACSL4 or ACSBG1 or ACSL3 or ACSBG2 or SLC27A2 or ACSL1 or ACSL6 or ACSL5 | -
MAR02982 | ATP + CoA + stearidonic acid -> (6Z,9Z,12Z,15Z)-octadecatetraenoyl-CoA + AMP + PPi | endoplasmic reticulum | 6.2.1.3 | ACSL4 or ACSBG1 or ACSL3 or ACSBG2 or SLC27A2 or ACSL1 or ACSL6 or ACSL5 | -
MAR02983 | ATP + CoA + omega-3-arachidonic acid -> (8Z,11Z,14Z,17Z)-eicosatetraenoyl-CoA + AMP + PPi | endoplasmic reticulum | 6.2.1.3 | ACSL4 or ACSBG1 or ACSL3 or ACSBG2 or SLC27A2 or ACSL1 or ACSL6 or ACSL5 | -
MAR02984 | ATP + CoA + EPA -> (5Z,8Z,11Z,14Z,17Z)-eicosapentaenoyl-CoA + AMP + PPi | endoplasmic reticulum | 6.2.1.3 | ACSL4 or ACSBG1 or ACSL3 or ACSBG2 or SLC27A2 or ACSL1 or ACSL6 or ACSL5 | 10479480, 9784915, 10479480, 9784915
MAR02985 | ATP + CoA + DPA -> (7Z,10Z,13Z,16Z,19Z)-docosapentaenoyl-CoA + AMP + PPi | endoplasmic reticulum | 6.2.1.3 | ACSL4 or ACSBG1 or ACSL3 or ACSBG2 or SLC27A2 or ACSL1 or ACSL6 or ACSL5 | -
MAR02986 | (9Z,12Z,15Z,18Z,21Z)-TPA + ATP + CoA -> (9Z,12Z,15Z,18Z,21Z)-tetracosapentaenoyl-CoA + AMP + PPi | endoplasmic reticulum | 6.2.1.3 | ACSL4 or ACSBG1 or ACSL3 or ACSBG2 or SLC27A2 or ACSL1 or ACSL6 or ACSL5 | -
MAR02987 | (6Z,9Z,12Z,15Z,18Z,21Z)-THA + ATP + CoA -> (6Z,9Z,12Z,15Z,18Z,21Z)-tetracosahexaenoyl-CoA + AMP + PPi | endoplasmic reticulum | 6.2.1.3 | ACSL4 or ACSBG1 or ACSL3 or ACSBG2 or SLC27A2 or ACSL1 or ACSL6 or ACSL5 | 9784915, 9784915
MAR02988 | ATP + CoA + DHA -> (4Z,7Z,10Z,13Z,16Z,19Z)-docosahexaenoyl-CoA + AMP + PPi | endoplasmic reticulum | 6.2.1.3 | ACSL4 or ACSBG1 or ACSL3 or ACSBG2 or SLC27A2 or ACSL1 or ACSL6 or ACSL5 | -
MAR02989 | (11Z,14Z,17Z)-eicosatrienoic acid + ATP + CoA -> (11Z,14Z,17Z)-eicosatrienoyl-CoA + AMP + PPi | endoplasmic reticulum | 6.2.1.3 | ACSL4 or ACSBG1 or ACSL3 or ACSBG2 or SLC27A2 or ACSL1 or ACSL6 or ACSL5 | -
MAR02990 | 13,16,19-docosatrienoic acid + ATP + CoA -> 13,16,19-docosatrienoyl-CoA + AMP + PPi | endoplasmic reticulum | 6.2.1.3 | ACSL4 or ACSBG1 or ACSL3 or ACSBG2 or SLC27A2 or ACSL1 or ACSL6 or ACSL5 | -
MAR02991 | ATP + CoA + linoleate -> AMP + linoleoyl-CoA + PPi | endoplasmic reticulum | 6.2.1.3 | ACSL4 or ACSBG1 or ACSL3 or ACSBG2 or SLC27A2 or ACSL1 or ACSL6 or ACSL5 | 8584017
MAR02992 | ATP + CoA + gamma-linolenate -> AMP + gamma-linolenoyl-CoA + PPi | endoplasmic reticulum | 6.2.1.3 | ACSL4 or ACSBG1 or ACSL3 or ACSBG2 or SLC27A2 or ACSL1 or ACSL6 or ACSL5 | 8584017
MAR02994 | ATP + CoA + dihomo-gamma-linolenate -> AMP + dihomo-gamma-linolenoyl-CoA + PPi | endoplasmic reticulum | 6.2.1.3 | ACSL4 or ACSBG1 or ACSL3 or ACSBG2 or SLC27A2 or ACSL1 or ACSL6 or ACSL5 | -
MAR02996: Arachidonate:CoA ligase (AMP-forming) | arachidonate + ATP + CoA -> AMP + arachidonyl-CoA + PPi | endoplasmic reticulum | 6.2.1.3 | ACSL4 or ACSBG1 or ACSL3 or ACSBG2 or SLC27A2 or ACSL1 or ACSL6 or ACSL5 | 8584017, 12525535, 11889465
MAR02998 | adrenic acid + ATP + CoA -> (7Z,10Z,13Z,16Z)-docosatetraenoyl-CoA + AMP + PPi | endoplasmic reticulum | 6.2.1.3 | ACSL4 or ACSBG1 or ACSL3 or ACSBG2 or SLC27A2 or ACSL1 or ACSL6 or ACSL5 | -
MAR02999 | (9Z,12Z,15Z,18Z)-TTA + ATP + CoA -> (9Z,12Z,15Z,18Z)-tetracosatetraenoyl-CoA + AMP + PPi | endoplasmic reticulum | 6.2.1.3 | ACSL4 or ACSBG1 or ACSL3 or ACSBG2 or SLC27A2 or ACSL1 or ACSL6 or ACSL5 | -
MAR03000 | (6Z,9Z,12Z,15Z,18Z)-TPA + ATP + CoA -> (6Z,9Z,12Z,15Z,18Z)-tetracosapentaenoyl-CoA + AMP + PPi | endoplasmic reticulum | 6.2.1.3 | ACSL4 or ACSBG1 or ACSL3 or ACSBG2 or SLC27A2 or ACSL1 or ACSL6 or ACSL5 | 10479480, 9784915, 10479480, 9784915
MAR03001 | (4Z,7Z,10Z,13Z,16Z)-DPA + ATP + CoA -> (4Z,7Z,10Z,13Z,16Z)-docosapentaenoyl-CoA + AMP + PPi | endoplasmic reticulum | 6.2.1.3 | ACSL4 or ACSBG1 or ACSL3 or ACSBG2 or SLC27A2 or ACSL1 or ACSL6 or ACSL5 | -
MAR03002 | (11Z,14Z)-eicosadienoic acid + ATP + CoA -> (11Z,14Z)-eicosadienoyl-CoA + AMP + PPi | endoplasmic reticulum | 6.2.1.3 | ACSL4 or ACSBG1 or ACSL3 or ACSBG2 or SLC27A2 or ACSL1 or ACSL6 or ACSL5 | -
MAR03003 | (13Z,16Z)-docosadienoic acid + ATP + CoA -> (13Z,16Z)-docosadienoyl-CoA + AMP + PPi | endoplasmic reticulum | 6.2.1.3 | ACSL4 or ACSBG1 or ACSL3 or ACSBG2 or SLC27A2 or ACSL1 or ACSL6 or ACSL5 | -

Genes: ACSL4, ACSBG1, ACSL3, ACSBG2, SLC27A2, ACSL1, ACSL6, ACSL5, ACOT2, ACOT4